The Consensus Genome-Scale Metabolic Model of Yeast (hongzhonglu/digital_cell_course): Transport [vm, ce]
Organism: Saccharomyces cerevisiae S288C
8 reactions.

- 1-phosphatidyl-1D-myo-inositol 3,5-bisphosphate (1-16:0, 2-16:1) [vacuolar membrane] <-> 1-phosphatidyl-1D-myo-inositol 3,5-bisphosphate (1-16:0, 2-16:1) [cell envelope]. 1-phosphatidyl-1D-myo-inositol 3,5-bisphosphate (1-16:0, 2-16:1) transport, vacuolar membrane-cell envelope, no gene assigned.
- 1-phosphatidyl-1D-myo-inositol 3,5-bisphosphate (1-16:1, 2-16:1) [vacuolar membrane] <-> 1-phosphatidyl-1D-myo-inositol 3,5-bisphosphate (1-16:1, 2-16:1) [cell envelope]. 1-phosphatidyl-1D-myo-inositol 3,5-bisphosphate (1-16:1, 2-16:1) transport, vacuolar membrane-cell envelope, no gene assigned.
- 1-phosphatidyl-1D-myo-inositol 3,5-bisphosphate (1-18:0, 2-16:1) [vacuolar membrane] <-> 1-phosphatidyl-1D-myo-inositol 3,5-bisphosphate (1-18:0, 2-16:1) [cell envelope]. 1-phosphatidyl-1D-myo-inositol 3,5-bisphosphate (1-18:0, 2-16:1) transport, vacuolar membrane-cell envelope, no gene assigned.
- 1-phosphatidyl-1D-myo-inositol 3,5-bisphosphate (1-18:1, 2-16:1) [vacuolar membrane] <-> 1-phosphatidyl-1D-myo-inositol 3,5-bisphosphate (1-18:1, 2-16:1) [cell envelope]. 1-phosphatidyl-1D-myo-inositol 3,5-bisphosphate (1-18:1, 2-16:1) transport, vacuolar membrane-cell envelope, no gene assigned.
- 1-phosphatidyl-1D-myo-inositol 3,5-bisphosphate (1-16:0, 2-18:1) [vacuolar membrane] <-> 1-phosphatidyl-1D-myo-inositol 3,5-bisphosphate (1-16:0, 2-18:1) [cell envelope]. 1-phosphatidyl-1D-myo-inositol 3,5-bisphosphate (1-16:0, 2-18:1) transport, vacuolar membrane-cell envelope, no gene assigned.
- 1-phosphatidyl-1D-myo-inositol 3,5-bisphosphate (1-16:1, 2-18:1) [vacuolar membrane] <-> 1-phosphatidyl-1D-myo-inositol 3,5-bisphosphate (1-16:1, 2-18:1) [cell envelope]. 1-phosphatidyl-1D-myo-inositol 3,5-bisphosphate (1-16:1, 2-18:1) transport, vacuolar membrane-cell envelope, no gene assigned.
- 1-phosphatidyl-1D-myo-inositol 3,5-bisphosphate (1-18:0, 2-18:1) [vacuolar membrane] <-> 1-phosphatidyl-1D-myo-inositol 3,5-bisphosphate (1-18:0, 2-18:1) [cell envelope]. 1-phosphatidyl-1D-myo-inositol 3,5-bisphosphate (1-18:0, 2-18:1) transport, vacuolar membrane-cell envelope, no gene assigned.
- 1-phosphatidyl-1D-myo-inositol 3,5-bisphosphate (1-18:1, 2-18:1) [vacuolar membrane] <-> 1-phosphatidyl-1D-myo-inositol 3,5-bisphosphate (1-18:1, 2-18:1) [cell envelope]. 1-phosphatidyl-1D-myo-inositol 3,5-bisphosphate (1-18:1, 2-18:1) transport, vacuolar membrane-cell envelope, no gene assigned.